One subsystem of UTI89 (PaulineGHG/aucomana), a genome-scale metabolic model of an organism or community that the file does not name: 3 reactions and 3 genes.

- N-acetylneuraminate <=> pyruvate + N-Acetyl-D-mannosamine in the cytosol. N-acetylneuraminate lyase (aldolase), encoded by UTI89_C3655.
- N-Acetyl-D-mannosamine + ATP => H+ + N-acetyl-D-mannosamine 6-phosphate + ADP in the cytosol. ATP:N-acyl-D-mannosamine 6-phosphotransferase, encoded by UTI89_C3652.
- N-acetyl-D-mannosamine 6-phosphate <=> N-acetyl-D-glucosamine 6-phosphate in the cytosol. N-acetyl-D-mannosamine-6-phosphate epimerase, encoded by UTI89_C3653.

Genes: UTI89_C3655, UTI89_C3653, UTI89_C3652

Subsystem: N-acetylneuraminate and N-acetylmannosamine degradation I